One subsystem of Path2Models BMID000000142120, a genome-scale metabolic model of Mycoplasma pneumoniae M129-B7: 5 reactions and 7 genes.
The model assigns no subsystems; reactions are grouped by the KEGG pathway of their KEGG reaction, so a group may be only a fragment of its pathway. Arrows are two-way because the pipeline did not curate directions.

1. 1-acylglycerol acylhydrolase, EC 3.1.1.23, 3.1.1.79
   H2O + a monoacylglycerol <=> H(+) + fatty acid anion + alditol  (intracellular)

2. triacylglycerol acylhydrolase, EC 3.1.1.3, 3.1.1.34, 3.1.1.79
   H2O + a triacylglycerol <=> H(+) + 1,2-diacyl-sn-glycerol + fatty acid anion  (intracellular)
   Genes: MetaCyc_GJ6Z_474_MONOMER or MetaCyc_GJ6Z_514_MONOMER or MetaCyc_GJ6Z_560_MONOMER

3. ATP:glycerol 3-phosphotransferase, EC 2.7.1.30
   H(+) + sn-glycerol 3-phosphate(2-) + ADP <=> ATP + alditol  (intracellular)
   Genes: MetaCyc_GJ6Z_52_MONOMER

4. acyl-CoA:1-acyl-sn-glycerol-3-phosphate 2-O-acyltransferase, EC 2.3.1.51
   a 1,2-diacylglycerol-3-phosphate + CoA <=> 1-acyl-sn-glycerol 3-phosphate + acyl-CoA  (intracellular)
   Genes: MetaCyc_GJ6Z_306_MONOMER

5. acyl-CoA:sn-glycerol-3-phosphate 1-O-acyltransferase, EC 2.3.1.15
   CoA + 1-acyl-sn-glycerol 3-phosphate <=> acyl-CoA + sn-glycerol 3-phosphate(2-)  (intracellular)
   Genes: MetaCyc_GJ6Z_367_MONOMER or MetaCyc_GJ6Z_591_MONOMER

Genes: MetaCyc_GJ6Z_52_MONOMER, MetaCyc_GJ6Z_367_MONOMER, MetaCyc_GJ6Z_591_MONOMER, MetaCyc_GJ6Z_474_MONOMER, MetaCyc_GJ6Z_514_MONOMER, MetaCyc_GJ6Z_560_MONOMER, MetaCyc_GJ6Z_306_MONOMER

Subsystem: Glycerolipid metabolism